Phenylalanine, tyrosine and tryptophan biosynthesis in Gardnerella vaginalis JCP8070
Subsystem of 1261065.4 (emmamglass/bacterialvaginosis_interactions), a genome-scale metabolic model of Gardnerella vaginalis JCP8070. It holds 12 reactions and 13 genes.
The model file names no subsystems; reactions are grouped by the subsystem or pathway that their identifiers have in BiGG, VMH, KEGG or MetaCyc, so a group may be only a fragment of its pathway.
Identifiers like bbay:A4V04_08065 are KEGG genes, often of other species, which seem to stand in for this genome's matching genes.

1. L-Arogenate hydro-lyase (decarboxylating) (rxn19253_c), EC 4.2.1.51, 4.2.1.91
   Pretyrosine + H+ => L-Phenylalanine + H2O + CO2  (cytosol)
   Genes: bbay:A4V04_08065 or gvg:HMPREF0421_21122 or vow:A9237_17550 or vbr:A6E01_16510 or exm:U719_06275

2. 3-Dehydroquinate-Synthase-Rxn.D (rxn32559_c), EC 4.2.3.4
   DAHP => 5-Dehydroquinate + Phosphate  (cytosol)
   Genes: gvg:HMPREF0421_21086

3. 3-DEHYDROQUINATE-DEHYDRATASE-RXN (rxn30580_c), EC 4.2.1.10
   5-Dehydroquinate <=> H2O + 3-Dehydroshikimate  (cytosol)
   Genes: gvh:HMPREF9231_0451

4. Shikimate 5-Dehydrogenase (rxn27110_c), EC 1.1.1.25, 1.1.1.282
   NADP + Shikimate <=> 3-Dehydroshikimate + NADPH + H+  (cytosol)
   Genes: gvg:HMPREF0421_20764

5. ATP:shikimate 3-phosphotransferase (rxn38710_c), EC 2.7.1.71
   Shikimate + ATP <=> 3-phosphoshikimate + ADP + H+  (cytosol)
   Genes: gvg:HMPREF0421_21086

6. 3-Phosphoshikimate 1-Carboxyvinyltransferase (rxn33166_c), EC 2.5.1.19
   Phosphoenolpyruvate + 3-phosphoshikimate => Phosphate + 5-O--1-Carboxyvinyl-3-phosphoshikimate  (cytosol)
   Genes: gvg:HMPREF0421_20573

7. Chorismate Synthase (rxn32460_c), EC 4.2.3.5
   5-O--1-Carboxyvinyl-3-phosphoshikimate => Chorismate + Phosphate  (cytosol)
   Genes: gvh:HMPREF9231_0449

8. Chorismate Mutase (rxn33299_c), EC 5.4.99.5
   Chorismate => Prephenate  (cytosol)
   Genes: gvg:HMPREF0421_21122 or gvh:HMPREF9231_1339

9. Prephenate Dehydratase (rxn33346_c), EC 4.2.1.51, 4.2.1.91
   Prephenate + H+ => Phenylpyruvate + H2O + CO2  (cytosol)
   Genes: bbay:A4V04_08065 or gvg:HMPREF0421_21122 or vow:A9237_17550 or vbr:A6E01_16510 or exm:U719_06275

10. ANPRT (rxn38274_c), EC 2.4.2.18
   Anthranilate + PRPP => N-5-phosphoribosyl-anthranilate + PPi + H+  (cytosol)
   Genes: daa:AKL17_1428

11. Pra Isomerase (rxn28082_c), EC 5.3.1.24
   N-5-phosphoribosyl-anthranilate <=> 1-(2-carboxyphenylamino)-1-deoxyribulose 5-phosphate  (cytosol)
   Genes: arf:AR1Y2_1678

12. 1-(2-Carboxyphenylamino)-1-Deoxy-D-Ribulose-5-Phosphate Carboxy-Lyase(Cyclizing) (rxn02507_c), EC 4.1.1.48
   1-(2-carboxyphenylamino)-1-deoxyribulose 5-phosphate + H+ => H2O + CO2 + Indoleglycerol phosphate  (cytosol)